Pentose phosphate pathway in an organism or community that the file does not name
Subsystem of P_melaninogenica (behzadk/ParaGEM), a genome-scale metabolic model of an organism or community that the file does not name. It holds 10 reactions and 6 genes.
The model file names no subsystems; reactions are grouped by the subsystem or pathway that their identifiers have in BiGG, VMH, KEGG or MetaCyc, so a group may be only a fragment of its pathway.

1. Glucose 6-phosphate dehydrogenase (G6PDH2r), EC 1.1.1.49
   D-Glucose 6-phosphate + Nicotinamide adenine dinucleotide phosphate <=> 6-phospho-D-glucono-1,5-lactone + H+ + Nicotinamide adenine dinucleotide phosphate - reduced  (cytosol)

2. 6-phosphogluconolactonase (PGL), EC 3.1.1.31
   6-phospho-D-glucono-1,5-lactone + H2O => 6-Phospho-D-gluconate + H+  (cytosol)
   Genes: ADK95578_1

3. Phosphogluconate dehydrogenase (GND), EC 1.1.1.44
   6-Phospho-D-gluconate + Nicotinamide adenine dinucleotide phosphate => CO2 + Nicotinamide adenine dinucleotide phosphate - reduced + D-Ribulose 5-phosphate  (cytosol)

4. Ribulose 5-phosphate 3-epimerase (RPE), EC 5.1.3.1
   D-Ribulose 5-phosphate <=> D-Xylulose 5-phosphate  (cytosol)
   Genes: ADK96336_1

5. Transketolase (TKT1), EC 2.2.1.1
   Alpha-D-Ribose 5-phosphate + D-Xylulose 5-phosphate <=> Glyceraldehyde 3-phosphate + Sedoheptulose 7-phosphate  (cytosol)
   Genes: ADK96781_1

6. Transketolase (TKT2), EC 2.2.1.1
   D-Erythrose 4-phosphate + D-Xylulose 5-phosphate <=> D-Fructose 6-phosphate + Glyceraldehyde 3-phosphate  (cytosol)
   Genes: ADK96781_1

7. Phosphofructokinase (s7p) (PFK_3), EC 2.7.1.11
   ATP + Sedoheptulose 7-phosphate => ADP + H+ + Sedoheptulose 1,7-bisphosphate  (cytosol)
   Genes: ADK97008_1

8. Sedoheptulose 1,7-bisphosphate D-glyceraldehyde-3-phosphate-lyase (FBA3), EC 4.1.2.13
   Sedoheptulose 1,7-bisphosphate <=> Dihydroxyacetone phosphate + D-Erythrose 4-phosphate  (cytosol)

9. Ribose-5-phosphate isomerase (RPI), EC 5.3.1.6
   Alpha-D-Ribose 5-phosphate <=> D-Ribulose 5-phosphate  (cytosol)
   Genes: ADK96850_1

10. Glucose 6 phosphate isomerase (G6PI), EC 5.3.1.9
   D-Glucose 6-phosphate <=> Beta D glucose 6 phosphate  (cytosol)
   Genes: ADK96330_1